One subsystem of Path2Models BMID000000141044, a genome-scale metabolic model of Acetobacter pasteurianus (strain NBRC 3283 / LMG 1513 / CCTM 1153): 80 reactions and 115 genes.
The model assigns no subsystems; reactions are grouped by the KEGG pathway of their KEGG reaction, so a group may be only a fragment of its pathway. Arrows are two-way because the pipeline did not curate directions.

- pyruvate + ATP ⇌ H(+) + ADP + phosphoenolpyruvate in the intracellular. ATP:pyruvate 2-O-phosphotransferase (EC 2.7.1.40), encoded by APA01_06160 or APA01_19610 or MetaCyc_GI0T_616_MONOMER. KEGG R00200.
- H(+) + pyruvate + GTP ⇌ H(+) + GDP(2-) + phosphoenolpyruvate in the intracellular. GTP:pyruvate 2-O-phosphotransferase (EC 2.7.1.40), encoded by APA01_06160 or APA01_19610. KEGG R00430.
- thioredoxin + GDP(2-) ⇌ thioredoxin disulfide + H2O + dGDP in the intracellular. 2'-Deoxyguanosine 5'-diphosphate:oxidized-thioredoxin 2'-oxidoreductase (EC 1.17.4.1), encoded by APA01_10600 or APA01_10610 or MetaCyc_GI0T_1062_MONOMER or MetaCyc_GI0T_1063_MONOMER. KEGG R02019.
- dGDP + ADP ⇌ ATP + dGMP(2-) in the intracellular. ATP:dGMP phosphotransferase (EC 2.7.4.12, 2.7.4.8), encoded by APA01_06880. KEGG R02090.
- H2O + dGTP(3-) ⇌ H(+) + diphosphate(3-) + dGMP(2-) in the intracellular. 2'-Deoxyguanosine 5'-triphosphate diphosphohydrolase (EC 3.5.4.25, 3.6.1.-, 3.6.1.19, 3.6.1.23, 3.6.1.55, 3.6.1.56), encoded by APA01_00620. KEGG R01855.
- H2O + L-glutamine zwitterion + 5-phosphoribosyl diphosphate ⇌ diphosphate(3-) + 5-phosphonato-D-ribosylaminium(1-) + L-glutamate in the intracellular. 5-phosphoribosylamine:diphosphate phospho-alpha-D-ribosyltransferase (glutamate-amidating) (EC 2.4.2.14), encoded by APA01_24520 or MetaCyc_GI0T_2458_MONOMER. KEGG R01072.
- H2O + 5'-xanthylate(2-) + ATP + L-glutamine zwitterion ⇌ 2 H(+) + diphosphate(3-) + GMP(3-) + AMP + L-glutamate in the intracellular. Xanthosine-5'-phosphate:L-glutamine amido-ligase (AMP-forming) (EC 6.3.4.1, 6.3.5.2), encoded by APA01_22710 or MetaCyc_GI0T_2275_MONOMER. KEGG R01231.
- H2O + ATP + L-glutamine zwitterion + N(2)-formyl-N(1)-(5-phospho-D-ribosyl)glycinamide(2-) ⇌ H(+) + 2-(Formamido)-N1-(5-prime-phosphoribosyl)acetamidine + ADP + L-glutamate + phosphate in the intracellular. 5'-Phosphoribosylformylglycinamide:L-glutamine amido-ligase (ADP-forming) (EC 6.3.5.3), encoded by APA01_12020 or APA01_12030 or APA01_12050 or MetaCyc_GI0T_1204_MONOMER or MetaCyc_GI0T_1205_MONOMER or MetaCyc_GI0T_1207_MONOMER. KEGG R04463.
- H(+) + ATP + 2-(Formamido)-N1-(5-prime-phosphoribosyl)acetamidine ⇌ H(+) + 5-amino-1-(5-phosphonato-D-ribosyl)imidazol-3-ium + ADP + phosphate in the intracellular. 2-(Formamido)-N1-(5-phosphoribosyl)acetamidine cyclo-ligase (ADP-forming) (EC 6.3.3.1), encoded by APA01_08780 or MetaCyc_GI0T_878_MONOMER. KEGG R04208.
- 2 H(+) + 5-carboxylatoamino-1-(5-O-phosphonato-D-ribosyl)imidazole(3-) + ADP + phosphate ⇌ ATP + 5-amino-1-(5-phosphonato-D-ribosyl)imidazol-3-ium + bicarbonate in the intracellular. 5-amino-1-(5-phospho-D-ribosyl)imidazole:carbon-dioxide ligase (ADP-forming) (EC 6.3.4.18), encoded by APA01_10480 or MetaCyc_GI0T_1050_MONOMER. KEGG R07404.
- 2 H(+) + 5-amino-1-(5-phosphonato-D-ribosyl)imidazole-4-carboxylate ⇌ CO(2) + 5-amino-1-(5-phosphonato-D-ribosyl)imidazol-3-ium in the intracellular. 1-(5-phospho-D-ribosyl)-5-amino-4-imidazolecarboxylate carboxy-lyase (EC 4.1.1.21), encoded by MetaCyc_GI0T_1050_MONOMER. KEGG R04209.
- 2 H(+) + H2O + allantoate ⇌ CO(2) + NH4(+) + (S)-2-ureidoglycine in the intracellular. allantoate amidinohydrolase (decarboxylating) (EC 3.5.3.9), encoded by APA01_12830 or MetaCyc_GI0T_1285_MONOMER. KEGG R02423.
- H2O + (S)-2-ureidoglycine ⇌ NH4(+) + (-)-ureidoglycolate in the intracellular. Ureidoglycine aminohydrolase (EC 3.5.3.-, 3.5.3.9), no gene assigned. KEGG R05554.
- 2 H(+) + diphosphate(3-) + GMP(3-) + AMP ⇌ NH4(+) + 5'-xanthylate(2-) + ATP in the intracellular. Xanthosine-5'-phosphate:ammonia ligase (AMP-forming) (EC 6.3.4.1, 6.3.5.2), encoded by APA01_22710 or MetaCyc_GI0T_2275_MONOMER. KEGG R01230.
- H(+) + H2O + guanine ⇌ NH4(+) + 9H-xanthine in the intracellular. Guanine aminohydrolase (EC 3.5.4.3), encoded by APA01_12970 or MetaCyc_GI0T_1299_MONOMER. KEGG R01676.
- 2 H(+) + urea + H2O ⇌ CO(2) + 2 NH4(+) in the intracellular. Urea amidohydrolase (EC 3.5.1.5), encoded by APA01_23440 or APA01_23450 or APA01_23460 or MetaCyc_GI0T_2348_MONOMER or MetaCyc_GI0T_2349_MONOMER or MetaCyc_GI0T_2350_MONOMER. KEGG R00131.
- H(+) + 5-hydroxy-2-oxo-4-ureido-2,5-dihydro-1H-imidazole-5-carboxylate ⇌ CO(2) + Allantoin in the intracellular. 2-oxo-4-hydroxy-4-carboxy-5-ureidoimidazoline decarboxylase (EC 4.1.1.-, 4.1.1.n1), encoded by APA01_12930. KEGG R06604, R06605.
- H2O + Allantoin ⇌ H(+) + allantoate in the intracellular. Allantoin amidohydrolase (EC 3.5.2.5), encoded by MetaCyc_GI0T_104_MONOMER. KEGG R02424, R02425.
- 2 H(+) + carbamoyl phosphate(2-) + ADP ⇌ CO(2) + NH4(+) + ATP in the intracellular. ATP:carbamate phosphotransferase (EC 2.7.2.2), no gene assigned. KEGG R00150.
- 2 H(+) + GMP(3-) + NADPH ⇌ IMP(2-) + NH4(+) + NADP(+) in the intracellular. inosine-5'-phosphate:NADP+ oxidoreductase (aminating) (EC 1.6.6.8, 1.7.1.7), encoded by MetaCyc_GI0T_2835_MONOMER or MetaCyc_GI0T_314_MONOMER or MetaCyc_GI0T_2594_MONOMER. KEGG R01134.
- H(+) + IMP(2-) + L-aspartate(1-) + GTP ⇌ 2 H(+) + GDP(2-) + N(6)-(1,2-dicarboxylatoethyl)-AMP(4-) + phosphate in the intracellular. IMP:L-aspartate ligase (GDP-forming) (EC 6.3.4.4), encoded by APA01_03160 or MetaCyc_GI0T_316_MONOMER. KEGG R01135.
- AMP + fumarate(2-) ⇌ N(6)-(1,2-dicarboxylatoethyl)-AMP(4-) in the intracellular. N6-(1,2-dicarboxyethyl)AMP AMP-lyase (fumarate-forming) (EC 4.3.2.2), encoded by APA01_12070 or MetaCyc_GI0T_1209_MONOMER. KEGG R01083.
- H(+) + GMP(3-) + ATP ⇌ GDP(2-) + ADP in the intracellular. ATP:GMP phosphotransferase (EC 2.7.4.8), encoded by APA01_06880 or MetaCyc_GI0T_688_MONOMER. KEGG R00332.
- A 3'-phosphopolynucleotide + phosphate ⇌ GDP(2-) + A 3'-phosphopolynucleotide in the intracellular. polyribonucleotide:phosphate guanylyltransferase (EC 2.7.7.8), encoded by APA01_24350. KEGG R00439.
- A 3'-phosphopolynucleotide + phosphate ⇌ A 3'-phosphopolynucleotide + ADP in the intracellular. polyribonucleotide:phosphate adenylyltransferase (EC 2.7.7.8), encoded by APA01_24350. KEGG R00437.
- ATP + A 3'-phosphopolynucleotide ⇌ diphosphate(3-) + A 3'-phosphopolynucleotide in the intracellular. ATP:polynucleotide adenylyltransferase (EC 2.7.7.19, 2.7.7.48, 2.7.7.6), encoded by APA01_06440 or APA01_09270 or APA01_09280 or APA01_09550. KEGG R00435.
- A 3'-phosphopolynucleotide + GTP ⇌ diphosphate(3-) + A 3'-phosphopolynucleotide in the intracellular. GTP:RNA guanylyltransferase (DNA-directed) (EC 2.7.7.48, 2.7.7.6), encoded by APA01_06440 or APA01_09270 or APA01_09280 or APA01_09550. KEGG R00441.
- diphosphate(3-) + DNA ⇌ dATP + DNA in the intracellular. Deoxyadenosine 5'-triphosphate:DNA deoxynucleotidyltransferase (DNA-directed) (EC 2.7.7.7), encoded by APA01_00520 or APA01_07220 or APA01_08710 or APA01_11460 or APA01_12310 or APA01_19490 or APA01_21430 or APA01_25500. KEGG R00375.
- ATP + dADP ⇌ dATP + ADP in the intracellular. ATP:dADP phosphotransferase (EC 2.7.4.6), encoded by APA01_19610 or APA01_06160 or MetaCyc_GI0T_1963_MONOMER. KEGG R01137.
- pyruvate + dATP ⇌ H(+) + dADP + phosphoenolpyruvate in the intracellular. dATP:pyruvate 2-O-phosphotransferase (EC 2.7.1.40), encoded by APA01_06160 or APA01_19610. KEGG R01138.
- thioredoxin + ADP ⇌ thioredoxin disulfide + H2O + dADP in the intracellular. 2'-Deoxyadenosine 5'-diphosphate:oxidized-thioredoxin 2'-oxidoreductase (EC 1.17.4.1), encoded by APA01_10600 or APA01_10610. KEGG R02017.
- dADP + ADP ⇌ ATP + dAMP in the intracellular. ATP:dAMP phosphotransferase (EC 2.7.4.11, 2.7.4.3), encoded by APA01_09520. KEGG R01547.
- pyruvate + dGTP(3-) ⇌ H(+) + dGDP + phosphoenolpyruvate in the intracellular. dGTP:pyruvate 2-O-phosphotransferase (EC 2.7.1.40), encoded by APA01_06160 or APA01_19610. KEGG R01858.
- H(+) + ATP + dGDP ⇌ dGTP(3-) + ADP in the intracellular. ATP:dGDP phosphotransferase (EC 2.7.4.6), encoded by APA01_19610 or APA01_06160 or MetaCyc_GI0T_1963_MONOMER. KEGG R01857.
- diphosphate(3-) + DNA ⇌ dGTP(3-) + DNA in the intracellular. Deoxyguanosine 5'-triphosphate:DNA deoxynucleotidyltransferase (DNA-directed) (EC 2.7.7.7), encoded by APA01_00520 or APA01_07220 or APA01_08710 or APA01_11460 or APA01_12310 or APA01_19490 or APA01_21430 or APA01_25500. KEGG R00376.
- H2O + dGTP(3-) ⇌ H(+) + triphosphate(4-) + 2'-deoxyguanosine in the intracellular. dGTP triphosphohydrolase (EC 3.1.5.1), encoded by APA01_21190 or MetaCyc_GI0T_2121_MONOMER. KEGG R01856.
- adenine + 5-phosphoribosyl diphosphate ⇌ diphosphate(3-) + AMP in the intracellular. AMP:diphosphate phospho-D-ribosyltransferase (EC 2.4.2.7, 2.4.2.8), encoded by APA01_00820 or MetaCyc_GI0T_82_MONOMER. KEGG R00190.
- H(+) + ATP + sulfate ⇌ diphosphate(3-) + adenosine 5'-phosphosulfate in the intracellular. ATP:sulfate adenylyltransferase (EC 2.7.7.4), encoded by APA01_11620 or APA01_11630 or MetaCyc_GI0T_1164_MONOMER or MetaCyc_GI0T_1165_MONOMER. KEGG R00529.
- H(+) + 3'-phosphoadenosine-5'-phosphosulfate + ADP ⇌ adenosine 5'-phosphosulfate + ATP in the intracellular. ATP:adenylylsulfate 3'-phosphotransferase (EC 2.7.1.25), encoded by APA01_11630 or APA01_07200 or MetaCyc_GI0T_1165_MONOMER. KEGG R00509.
- H2O + ITP(3-) ⇌ H(+) + diphosphate(3-) + IMP(2-) in the intracellular. Inosine 5'-triphosphate pyrophosphohydrolase (EC 3.6.1.-, 3.6.1.19, 3.6.1.8), encoded by APA01_03320 or APA01_00620. KEGG R00720.
- H(+) + NADH(2-) + 5'-xanthylate(2-) ⇌ IMP(2-) + H2O + NAD(+) in the intracellular. IMP:NAD+ oxidoreductase (EC 1.1.1.205), encoded by APA01_15080 or MetaCyc_GI0T_2835_MONOMER or MetaCyc_GI0T_1510_MONOMER. KEGG R01130.
- IMP(2-) + H2O ⇌ 5-formamido-1-(5-phospho-D-ribosyl)imidazole-4-carboxamide(2-) in the intracellular. IMP 1,2-hydrolase (decyclizing) (EC 2.1.2.3, 3.5.4.10), encoded by APA01_02950 or MetaCyc_GI0T_295_MONOMER. KEGG R01127.
- 10-formyltetrahydrofolate(2-) + 5-amino-1-(5-phospho-D-ribosyl)imidazole-4-carboxamide(2-) ⇌ 5-formamido-1-(5-phospho-D-ribosyl)imidazole-4-carboxamide(2-) + (6S)-5,6,7,8-tetrahydrofolate in the intracellular. 10-Formyltetrahydrofolate:5'-phosphoribosyl-5-amino-4-imidazolecarboxamide formyltransferase (EC 2.1.2.3), encoded by APA01_02950 or APA01_08770 or MetaCyc_GI0T_295_MONOMER. KEGG R04560.
- ATP + 5-amino-1-(5-phospho-D-ribosyl)imidazole-4-carboxamide(2-) + formate ⇌ 5-formamido-1-(5-phospho-D-ribosyl)imidazole-4-carboxamide(2-) + ADP + phosphate in the intracellular. 5-formaminoimidazole-4-carboxamide-1-beta-D-ribofuranosyl 5'-monophosphate synthetase (EC 6.3.4.-), encoded by APA01_02950. KEGG R06975.
- H(+) + N(2)-formyl-N(1)-(5-phospho-D-ribosyl)glycinamide(2-) + (6S)-5,6,7,8-tetrahydrofolate ⇌ 10-formyltetrahydrofolate(2-) + N(1)-(5-phospho-D-ribosyl)glycinamide(1-) in the intracellular. 10-Formyltetrahydrofolate:5'-phosphoribosylglycinamide formyltransferase (EC 2.1.2.2), encoded by APA01_08770 or APA01_02950 or MetaCyc_GI0T_877_MONOMER. KEGG R04325.
- H(+) + N(1)-(5-phospho-D-ribosyl)glycinamide(1-) + ADP + phosphate ⇌ glycine + ATP + 5-phosphonato-D-ribosylaminium(1-) in the intracellular. 5-Phospho-D-ribosylamine:glycine ligase (ADP-forming) (EC 6.3.4.13), encoded by APA01_00190 or MetaCyc_GI0T_19_MONOMER. KEGG R04144.
- hypoxanthine + 5-phosphoribosyl diphosphate ⇌ diphosphate(3-) + IMP(2-) in the intracellular. IMP:diphosphate phospho-D-ribosyltransferase (EC 2.4.2.8), encoded by MetaCyc_GI0T_1766_MONOMER. KEGG R01132.
- H2O + GTP ⇌ H(+) + diphosphate(3-) + GMP(3-) in the intracellular. GTP diphosphohydrolase (diphosphate-forming) (EC 3.5.4.25, 3.6.1.19, 3.6.1.55, 3.6.1.8, 3.6.1.9), encoded by APA01_03320 or APA01_00620. KEGG R00426.
- guanine + 5-phosphoribosyl diphosphate ⇌ diphosphate(3-) + GMP(3-) in the intracellular. GMP:diphosphate 5-phospho-alpha-D-ribosyltransferase (EC 2.4.2.22, 2.4.2.7, 2.4.2.8), encoded by APA01_17640 or APA01_00820 or MetaCyc_GI0T_1766_MONOMER. KEGG R01229.
- guanosine + phosphate ⇌ GMP(3-) + H2O in the intracellular. Guanosine 5'-monophosphate phosphohydrolase (EC 3.1.3.1, 3.1.3.2, 3.1.3.25, 3.1.3.31, 3.1.3.5, 3.1.3.6, 3.6.1.11), no gene assigned. KEGG R01227.
- H(+) + diphosphate(3-) + 5'-xanthylate(2-) ⇌ XTP(3-) + H2O in the intracellular. XTP pyrophosphohydrolase (EC 3.6.1.-, 3.6.1.19), encoded by APA01_00620. KEGG R02720.
- 9H-xanthine + 5-phosphoribosyl diphosphate ⇌ diphosphate(3-) + 5'-xanthylate(2-) in the intracellular. XMP:pyrophosphate phosphoribosyltransferase (EC 2.4.2.22, 2.4.2.8), encoded by APA01_17640 or MetaCyc_GI0T_1766_MONOMER. KEGG R02142.
- H2O + ATP ⇌ H(+) + diphosphate(3-) + AMP in the intracellular. ATP diphosphohydrolase (diphosphate-forming) (EC 3.6.1.8, 6.5.1.1, 6.5.1.3), encoded by APA01_03320. KEGG R00087.
- dITP + H2O ⇌ H(+) + diphosphate(3-) + dIMP in the intracellular. 2'-Deoxyinosine-5'-triphosphate pyrophosphohydrolase (EC 3.6.1.-, 3.6.1.19), encoded by APA01_00620. KEGG R03531.
- 5-phosphoribosyl diphosphate + 5-amino-4-imidazolecarboxyamide ⇌ diphosphate(3-) + 5-amino-1-(5-phospho-D-ribosyl)imidazole-4-carboxamide(2-) in the intracellular. 1-(5'-Phosphoribosyl)-5-amino-4-imidazolecarboxamide:pyrophosphate phosphoribosyltransferase (EC 2.4.2.7), encoded by APA01_00820. KEGG R04378.
- (2S)-2-[5-amino-1-(5-O-phosphonato-beta-D-ribosyl)imidazole-4-carboxamido]succinate ⇌ 5-amino-1-(5-phospho-D-ribosyl)imidazole-4-carboxamide(2-) + fumarate(2-) in the intracellular. 1-(5'-Phosphoribosyl)-5-amino-4-(N-succinocarboxamide)-imidazole AMP-lyase (EC 4.3.2.2), encoded by APA01_12070 or MetaCyc_GI0T_1209_MONOMER. KEGG R04559.
- H(+) + guanosine 3',5'-bis(diphosphate) + H2O ⇌ diphosphate(3-) + GDP(2-) in the intracellular. guanosine-3',5'-bis(diphosphate) 3'-diphosphohydrolase (EC 3.1.7.2), encoded by MetaCyc_GI0T_645_MONOMER. KEGG R00336.
- H(+) + GTP + ADP ⇌ ATP + GDP(2-) in the intracellular. ATP:GDP phosphotransferase (EC 2.7.4.6, 2.7.4.8), encoded by APA01_19610 or APA01_06160 or MetaCyc_GI0T_1963_MONOMER. KEGG R00330.
- H(+) + H2O + GTP ⇌ H(+) + GDP(2-) + phosphate in the intracellular. GTP phosphohydrolase (EC 3.6.1.15, 3.6.1.3, 3.6.1.5, 3.6.5.-, 3.6.5.1, 3.6.5.2, 3.6.5.3, 3.6.5.4, 3.6.5.5, 3.6.5.6, 3.6.5.n1), encoded by MetaCyc_GI0T_323_MONOMER or MetaCyc_GI0T_1517_MONOMER or MetaCyc_GI0T_1885_MONOMER. KEGG R00335.
- H2O + 5'-xanthylate(2-) ⇌ xanthosine + phosphate in the intracellular. Xanthosine 5'-phosphate phosphohydrolase (EC 3.1.3.5), no gene assigned. KEGG R02719.
- 9H-xanthine + alpha-D-ribose 1-phosphate(2-) ⇌ xanthosine + phosphate in the intracellular. Xanthosine:orthophosphate ribosyltransferase (EC 2.4.2.-, 2.4.2.1), no gene assigned. KEGG R02297.
- H2O + hypoxanthine + NAD(+) ⇌ H(+) + NADH(2-) + 9H-xanthine in the intracellular. hypoxanthine:NAD+ oxidoreductase (EC 1.1.1.204, 1.17.1.4), encoded by APA01_12890 or APA01_12900 or MetaCyc_GI0T_1290_MONOMER or MetaCyc_GI0T_1291_MONOMER or MetaCyc_GI0T_1292_MONOMER. KEGG R01768.
- H(+) + NADH(2-) + 7,9-dihydro-1H-purine-2,6,8(3H)-trione ⇌ 9H-xanthine + H2O + NAD(+) in the intracellular. xanthine:NAD+ oxidoreductase (EC 1.1.1.204, 1.17.1.4), encoded by APA01_12890 or APA01_12900. KEGG R02103.
- H2O + hypoxanthine + dioxygen ⇌ 9H-xanthine + hydrogen peroxide in the intracellular. Hypoxanthine:oxygen oxidoreductase (EC 1.17.1.4, 1.17.3.2, 1.2.3.11), encoded by APA01_12890 or APA01_12900. KEGG R01769.
- hydrogen peroxide + 7,9-dihydro-1H-purine-2,6,8(3H)-trione ⇌ 9H-xanthine + H2O + dioxygen in the intracellular. Xanthine:oxygen oxidoreductase (EC 1.17.3.2), encoded by APA01_12890 or APA01_12900. KEGG R02107.
- H(+) + AMP + 5-phosphoribosyl diphosphate ⇌ ATP + D-ribose 5-phosphate in the intracellular. ATP:D-ribose-5-phosphate diphosphotransferase (EC 2.7.6.1), encoded by APA01_04120 or MetaCyc_GI0T_412_MONOMER. KEGG R01049.
- alpha-D-ribose 1-phosphate(2-) ⇌ D-ribose 5-phosphate in the intracellular. D-Ribose 1,5-phosphomutase (EC 5.4.2.2, 5.4.2.7), encoded by APA01_15810. KEGG R01057.
- H2O + ADP-D-ribose ⇌ 2 H(+) + AMP + D-ribose 5-phosphate in the intracellular. ADP-ribose ribophosphohydrolase (EC 3.6.1.-, 3.6.1.13, 3.6.1.21, 3.6.1.53), encoded by MetaCyc_GI0T_254_MONOMER or MetaCyc_GI0T_2681_MONOMER. KEGG R01054.
- H(+) + (2S)-2-[5-amino-1-(5-O-phosphonato-beta-D-ribosyl)imidazole-4-carboxamido]succinate + ADP + phosphate ⇌ ATP + L-aspartate(1-) + 5-amino-1-(5-phosphonato-D-ribosyl)imidazole-4-carboxylate in the intracellular. 1-(5-Phosphoribosyl)-5-amino-4-carboxyimidazole:L-aspartate ligase (ADP-forming) (EC 6.3.2.6), encoded by APA01_12060 or MetaCyc_GI0T_1208_MONOMER. KEGG R04591.
- 5-amino-1-(5-phosphonato-D-ribosyl)imidazole-4-carboxylate ⇌ 5-carboxylatoamino-1-(5-O-phosphonato-D-ribosyl)imidazole(3-) in the intracellular. 5-carboxyamino-1-(5-phospho-D-ribosyl)imidazole carboxymutase (EC 5.4.99.18), encoded by APA01_10490 or MetaCyc_GI0T_1051_MONOMER. KEGG R07405.
- ATP + ADP ⇌ ATP + ADP in the intracellular. ATP:ADP phosphatransferase (EC 2.4.2.12, 2.7.4.6, 3.6.4.10), encoded by APA01_19610 or APA01_06160. KEGG R00124.
- AMP + ATP ⇌ 2 ADP in the intracellular. ATP:AMP phosphotransferase (EC 2.7.4.3), encoded by APA01_09520 or MetaCyc_GI0T_954_MONOMER. KEGG R00127.
- H(+) + ATP + IDP ⇌ ITP(3-) + ADP in the intracellular. ATP:IDP phosphotransferase (EC 2.7.4.6), encoded by APA01_19610. KEGG R00722.
- H(+) + 5-hydroxy-2-oxo-4-ureido-2,5-dihydro-1H-imidazole-5-carboxylate ⇌ 5-hydroxyisouric acid + H2O in the intracellular. 5-hydroxyisourate amidohydrolase (EC 3.5.2.17), encoded by APA01_12920. KEGG R06601.
- 2 H(+) + guanosine 3',5'-bis(diphosphate) + phosphate ⇌ H(+) + guanosine 3'-diphosphate 5'-triphosphate + H2O in the intracellular. guanosine 3'-diphosphate 5'-triphosphate 5'-phosphohydrolase (EC 3.6.1.11, 3.6.1.40), encoded by APA01_08810 or APA01_14880. KEGG R03409.
- H(+) + AMP + guanosine 3'-diphosphate 5'-triphosphate ⇌ ATP + GTP in the intracellular. ATP:GTP 3'-diphosphotransferase (EC 2.7.6.5), encoded by APA01_06450 or MetaCyc_GI0T_645_MONOMER. KEGG R00429.
- H2O + ATP ⇌ H(+) + ADP + phosphate in the intracellular. ATP phosphohydrolase (EC 3.6.3.6), encoded by APA01_03320 or MetaCyc_GI0T_2617_MONOMER or MetaCyc_GI0T_107_MONOMER or MetaCyc_GI0T_639_MONOMER or MetaCyc_GI0T_853_MONOMER or MetaCyc_GI0T_1656_MONOMER or MetaCyc_GI0T_1934_MONOMER or MetaCyc_GI0T_2475_MONOMER or MetaCyc_GI0T_2875_MONOMER or MetaCyc_GI0T_96_MONOMER or MetaCyc_GI0T_725_MONOMER or MetaCyc_GI0T_1106_MONOMER or MetaCyc_GI0T_1404_MONOMER or MetaCyc_GI0T_1785_MONOMER or MetaCyc_GI0T_2279_MONOMER. KEGG R00086.
- dIDP + ATP ⇌ dITP + ADP in the intracellular. ATP:dIDP phosphotransferase (EC 2.7.4.6), encoded by APA01_19610. KEGG R03530.
- adenosine + phosphate ⇌ adenine + alpha-D-ribose 1-phosphate(2-) in the intracellular. Adenosine:phosphate alpha-D-ribosyltransferase (EC 2.4.2.1, 2.4.2.28), no gene assigned. KEGG R01561.
- guanine + alpha-D-ribose 1-phosphate(2-) ⇌ guanosine + phosphate in the intracellular. guanosine:phosphate alpha-D-ribosyltransferase (EC 2.4.2.1, 2.4.2.15), no gene assigned. KEGG R02147.

Genes: APA01_06160, APA01_19610, MetaCyc_GI0T_616_MONOMER, APA01_04120, MetaCyc_GI0T_412_MONOMER, APA01_15810, APA01_10600, APA01_10610, MetaCyc_GI0T_1062_MONOMER, MetaCyc_GI0T_1063_MONOMER, APA01_12830, MetaCyc_GI0T_1285_MONOMER, APA01_24520, MetaCyc_GI0T_2458_MONOMER, APA01_00190, MetaCyc_GI0T_19_MONOMER, APA01_08770, APA01_02950, MetaCyc_GI0T_877_MONOMER, APA01_08780, MetaCyc_GI0T_878_MONOMER, MetaCyc_GI0T_295_MONOMER, APA01_12070, MetaCyc_GI0T_1209_MONOMER, APA01_12060, MetaCyc_GI0T_1208_MONOMER, APA01_24350, APA01_06440, APA01_09270, APA01_09280, APA01_09550, APA01_00520, APA01_07220, APA01_08710, APA01_11460, APA01_12310, APA01_19490, APA01_21430, APA01_25500, MetaCyc_GI0T_1963_MONOMER, APA01_09520, MetaCyc_GI0T_954_MONOMER, APA01_03160, MetaCyc_GI0T_316_MONOMER, APA01_00820, MetaCyc_GI0T_82_MONOMER, APA01_15080, MetaCyc_GI0T_2835_MONOMER, MetaCyc_GI0T_1510_MONOMER, APA01_22710, MetaCyc_GI0T_2275_MONOMER, APA01_06880, MetaCyc_GI0T_688_MONOMER, APA01_12970, MetaCyc_GI0T_1299_MONOMER, APA01_23440, APA01_23450, APA01_23460, MetaCyc_GI0T_2348_MONOMER, MetaCyc_GI0T_2349_MONOMER, MetaCyc_GI0T_2350_MONOMER, APA01_12920, APA01_08810, APA01_14880, APA01_06450, MetaCyc_GI0T_645_MONOMER, APA01_11620, APA01_11630, MetaCyc_GI0T_1164_MONOMER, MetaCyc_GI0T_1165_MONOMER, APA01_07200, APA01_12890, APA01_12900, MetaCyc_GI0T_1290_MONOMER, MetaCyc_GI0T_1291_MONOMER, MetaCyc_GI0T_1292_MONOMER, APA01_12020, APA01_12030, APA01_12050, MetaCyc_GI0T_1204_MONOMER, MetaCyc_GI0T_1205_MONOMER, MetaCyc_GI0T_1207_MONOMER, APA01_03320, APA01_00620, APA01_17640, MetaCyc_GI0T_1766_MONOMER, APA01_21190, MetaCyc_GI0T_2121_MONOMER, MetaCyc_GI0T_2617_MONOMER, MetaCyc_GI0T_107_MONOMER, MetaCyc_GI0T_639_MONOMER, MetaCyc_GI0T_853_MONOMER, MetaCyc_GI0T_1656_MONOMER, MetaCyc_GI0T_1934_MONOMER, MetaCyc_GI0T_2475_MONOMER, MetaCyc_GI0T_2875_MONOMER, MetaCyc_GI0T_96_MONOMER, MetaCyc_GI0T_725_MONOMER, MetaCyc_GI0T_1106_MONOMER, MetaCyc_GI0T_1404_MONOMER, MetaCyc_GI0T_1785_MONOMER, MetaCyc_GI0T_2279_MONOMER, APA01_10480, MetaCyc_GI0T_1050_MONOMER, APA01_10490, MetaCyc_GI0T_1051_MONOMER, APA01_12930, MetaCyc_GI0T_323_MONOMER, MetaCyc_GI0T_1517_MONOMER, MetaCyc_GI0T_1885_MONOMER, MetaCyc_GI0T_104_MONOMER, MetaCyc_GI0T_314_MONOMER, MetaCyc_GI0T_2594_MONOMER, MetaCyc_GI0T_254_MONOMER, MetaCyc_GI0T_2681_MONOMER

Subsystem: Purine metabolism